Porphyrin and chlorophyll metabolism in Saccharomyces cerevisiae S288C
Subsystem of The Consensus Genome-Scale Metabolic Model of Yeast (vttresearch/Comp2GPR), a genome-scale metabolic model of Saccharomyces cerevisiae S288C. It holds 17 reactions and 30 genes.

1. 5-aminolevulinate synthase (r_0081), EC 2.3.1.37
   H+ + L-glycine + succinyl-CoA → 5-aminolevulinate + CO2 + CoA  (mitochondrion)
   Genes: HEM1 [YDR232W]
   KEGG R00830; MetaNetX MNXR95695

2. porphobilinogen synthase (r_0935), EC 4.2.1.24
   2 5-aminolevulinate → H+ + 2 H2O + porphobilinogen  (cytoplasm)
   Genes: HEM2 [YGL040C]
   KEGG R00036; MetaNetX MNXR103095

3. hydroxymethylbilane synthase (r_0557), EC 2.5.1.61
   H2O + 4 porphobilinogen → 4 ammonium + preuroporphyrinogen  (cytoplasm)
   Genes: HEM3 [YDL205C]
   KEGG R00084; MetaNetX MNXR100658

4. uroporphyrinogen-III synthase (r_1083), EC 4.2.1.75
   preuroporphyrinogen → H2O + uroporphyrinogen III  (cytoplasm)
   Genes: HEM4 [YOR278W]
   KEGG R03165; MetaNetX MNXR105139

5. uroporphyrinogen decarboxylase (uroporphyrinogen III) (r_1081), EC 4.1.1.37
   4 H+ + uroporphyrinogen III → 4 CO2 + coproporphyrinogen III  (cytoplasm)
   Genes: HEM12 [YDR047W]
   KEGG R03197; MetaNetX MNXR105140

6. coproporphyrinogen oxidase (O2 required) (r_0304), EC 1.3.3.3
   coproporphyrinogen III + 2 H+ + oxygen → 2 CO2 + 2 H2O + protoporphyrinogen  (cytoplasm)
   Genes: HEM13 [YDR044W]
   KEGG R03220; MetaNetX MNXR96880

7. uroporphyrinogen methyltransferase (r_1082), EC 2.1.1.107
   2 S-adenosyl-L-methionine + uroporphyrinogen III → H+ + precorrin-2 + 2 S-adenosyl-L-homocysteine  (cytoplasm)
   Genes: MET1 [YKR069W]
   KEGG R03194; MetaNetX MNXR105137

8. sirohydrochlorin dehydrogenase (r_0998), EC 1.3.1.76, 4.99.1.4
   NAD + precorrin-2 → 2 H+ + NADH + sirohydrochlorin  (cytoplasm)
   Genes: MET8 [YBR213W]
   Evidence: PMID 11980703
   KEGG R03947; MetaNetX MNXR104373
   Note: model.S(601,765) curated (PR #222)

9. sirohydrochlorin ferrochetalase (r_0999), EC 1.3.1.76, 4.99.1.4
   iron(2+) + sirohydrochlorin → 2 H+ + siroheme  (cytoplasm)
   Genes: MET8 [YBR213W]
   Evidence: PMID 11980703
   KEGG R02864; MetaNetX MNXR104375
   Note: model.S(601,766) curated (PR #222)

10. protoporphyrinogen oxidase (r_0942), EC 1.3.3.4
   3 oxygen + 2 protoporphyrinogen → 6 H2O + 2 protoporphyrin  (mitochondrion)
   Genes: HEM14 [YER014W]
   KEGG R03222; MetaNetX MNXR103132

11. ferrochelatase (r_0436), EC 4.99.1.1
   iron(2+) + protoporphyrin → ferroheme b + 2 H+  (mitochondrion)
   Genes: ATM1 [YMR301C] and HEM15 [YOR176W] and MDL1 [YLR188W]
   KEGG R00310; MetaNetX MNXR99471

12. Heme O synthase (r_0531), EC 2.5.1.-
   farnesyl diphosphate + ferroheme b + H2O → diphosphate + heme o  (mitochondrion)
   Genes: COX10 [YPL172C]
   Evidence: PMID 11788607
   KEGG R07411; MetaNetX MNXR100596

13. heme O monooxygenase (r_0530), EC 1.18.1.6
   heme o + NADH + oxygen → H2O + heme a + NAD  (mitochondrion)
   Genes: (NFS1 [YCL017C] and ACP1 [YKL192C] and ISU1 [YPL135W] and YFH1 [YDL120W] and YAH1 [YPL252C] and ISD11 [YER048W-A]) or COX15 [YER141W]
   Evidence: PMID 11788607
   MetaNetX MNXR100595

14. Cytochrome c apocytochrome-c-lyase (r_4152), EC 4.4.1.17, 4.4.1.-
   Cytochrome c ⇌ ferroheme b + Apocytochrome c  (mitochondrion)
   Genes: CYC3 [YAL039C] or CYT2 [YKL087C]
   KEGG R02480; MetaNetX MNXR138510
   Note: added after new annotation (PR #142) | MetaNetX ID curated (PR #220)

15. Fe(II):oxygen oxidoreductase; Fe2+:oxygen oxidoreductase (r_4217), EC 1.16.3.1
   4 H+ + 4 iron(2+) + oxygen ⇌ 2 H2O + 4 iron(3+)  (mitochondrion)
   Genes: NFS1 [YCL017C] and ACP1 [YKL192C] and ISU1 [YPL135W] and YFH1 [YDL120W] and YAH1 [YPL252C] and ISD11 [YER048W-A]
   KEGG R00078; MetaNetX MNXR99561
   Note: added after new annotation (PR #142)

16. Fe(II):NADP+ oxidoreductase (r_4275), EC 1.16.1.7
   NADPH [cytoplasm] + 2 iron(3+) [extracellular] ⇌ H+ [cytoplasm] + 2 iron(2+) [cytoplasm] + NADP(+) [cytoplasm]
   Genes: FRE8 [YLR047C] or FRE2 [YKL220C] or FRE1 [YLR214W] or FRE4 [YNR060W] or FRE7 [YOL152W] or FRE3 [YOR381W] or FRE5 [YOR384W]
   KEGG R09541; MetaNetX MNXR112960
   Note: added after new annotation (PR #142)

17. Fe(II):NADP+ oxidoreductase (r_4276), EC 1.16.1.7
   NADPH [cytoplasm] + 2 iron(3+) [vacuole] ⇌ H+ [cytoplasm] + 2 iron(2+) [cytoplasm] + NADP(+) [cytoplasm]
   Genes: FRE6 [YLL051C]
   KEGG R09541; MetaNetX MNXR112960
   Note: added after new annotation (PR #142)